AGORA 1.03 Bacillus thermoamylovorans: Peptide metabolism
Organism: Bacillus thermoamylovorans
18 reactions and 2 genes.

reaction | equation | compartment | EC | gene rule | PMID
Hydrolysis of L-alanyl-L-aspartate | L-alanyl-L-aspartate + H2O <-> L-alanine + L-aspartate(1-) | cytosol | - | g.239847.CDS.328 or g.239847.CDS.2741 | -
Hydrolysis of L-alanyl-L-glutamine | L-alanyl-L-glutamine + H2O <-> L-alanine + L-glutamine | cytosol | - | g.239847.CDS.328 or g.239847.CDS.2741 | -
Hydrolysis of L-alanyl-L-glutamate | L-alanyl-L-glutamate + H2O <-> L-alanine + L-glutamate(1-) | cytosol | - | g.239847.CDS.328 or g.239847.CDS.2741 | -
Hydrolysis of L-alanylglycine | L-alanylglycine + H2O <-> L-alanine + Glycine | cytosol | - | g.239847.CDS.328 or g.239847.CDS.2741 | -
Hydrolysis of L-alanyl-L-histidine | L-alanyl-L-histidine + H2O <-> L-alanine + L-histidine | cytosol | - | g.239847.CDS.328 or g.239847.CDS.2741 | -
Hydrolysis of L-alanyl-L-leucine | L-alanyl-L-leucine + H2O <-> L-alanine + L-leucine | cytosol | - | g.239847.CDS.328 or g.239847.CDS.2741 | -
Hydrolysis of L-alanyl-L-threonine | L-alanyl-L-threonine + H2O <-> L-alanine + L-threonine | cytosol | - | g.239847.CDS.328 or g.239847.CDS.2741 | -
Hydrolysis of L-methionyl-L-alanine | H2O + L-methionyl-L-alanine <-> L-alanine + L-methionine | cytosol | - | g.239847.CDS.328 or g.239847.CDS.2741 | -
Hydrolysis of Glycyl-L-methionine | Glycyl-L-methionine + H2O <-> Glycine + L-methionine | cytosol | - | g.239847.CDS.328 or g.239847.CDS.2741 | -
Hydrolysis of Glycyl-L-asparagine | Glycyl-L-asparagine + H2O <-> L-asparagine + Glycine | cytosol | - | g.239847.CDS.328 or g.239847.CDS.2741 | -
Hydrolysis of Glycyl-L-aspartate | Glycyl-L-aspartate + H2O <-> L-aspartate(1-) + Glycine | cytosol | - | g.239847.CDS.328 or g.239847.CDS.2741 | -
Hydrolysis of Glycyl-L-glutamine | Glycyl-L-glutamine + H2O <-> L-glutamine + Glycine | cytosol | - | g.239847.CDS.328 or g.239847.CDS.2741 | -
Hydrolysis of Glycyl-L-glutamate | Glycyl-L-glutamate + H2O <-> L-glutamate(1-) + Glycine | cytosol | - | g.239847.CDS.328 or g.239847.CDS.2741 | -
Hydrolysis of Glycylleucine | Glycylleucine + H2O <-> Glycine + L-leucine | cytosol | 3.4.11.2 | g.239847.CDS.328 or g.239847.CDS.2741 | -
Hydrolysis of Glycylphenylalanine | Glycylphenylalanine + H2O <-> Glycine + L-phenylalanine | cytosol | 3.4.11.2, 3.4.13 | g.239847.CDS.328 or g.239847.CDS.2741 | -
Hydrolysis of Prolylglycine | Glycylproline + H2O <-> Glycine + L-proline | cytosol | 3.4.13.18 | g.239847.CDS.328 or g.239847.CDS.2741 | -
Hydrolysis of Glycyl-L-tyrosine | Glycyl-L-tyrosine + H2O <-> Glycine + L-tyrosine | cytosol | - | g.239847.CDS.328 or g.239847.CDS.2741 | -
Gly-Cys aminopeptidase | Gly-Cys + H2O -> L-cysteine + Glycine | cytosol | - | g.239847.CDS.328 or g.239847.CDS.2741 | -

Genes: g.239847.CDS.328, g.239847.CDS.2741